One subsystem of Enterobacter-Hormaechei (paromita98/RECONSTRUCTION-OF-GENOME-SCALE-METABOLIC-MODEL), a genome-scale metabolic model of Enterobacter hormaechei: 6 reactions and 5 genes.

1. L-Tryptophan:2-oxoglutarate aminotransferase, EC 2.6.1.1, 2.6.1.57, 2.6.1.27
   2-Oxoglutarate + L-Tryptophan <=> L-Glutamate + Indolepyruvate  (cytosol)
   Genes: NZ_CP035385_1_1581564_1580377 or NZ_CP035385_1_326841_328031

2. L-Phenylalanine:2-oxoglutarate aminotransferase, EC 2.6.1.57
   2-Oxoglutarate + L-Phenylalanine <=> L-Glutamate + Phenylpyruvate  (cytosol)
   Genes: NZ_CP035385_1_1581564_1580377 or NZ_CP035385_1_326841_328031

3. 5-Hydroxy-L-tryptophan:2-oxoglutarate aminotransferase, EC 2.6.1.1, 2.6.1.57, 2.6.1.27
   2-Oxoglutarate + 5-Hydroxy-L-tryptophan <=> L-Glutamate + 5-Hydroxyindolepyruvate  (cytosol)
   Genes: NZ_CP035385_1_1581564_1580377 or NZ_CP035385_1_326841_328031

4. L-arogenate hydro-lyase (decarboxylating; L-phenylalanine-forming), EC 4.2.1.51
   H+ + Pretyrosine => H2O + CO2 + L-Phenylalanine  (cytosol)
   Genes: NZ_CP035385_1_3543899_3545029

5. Chorismate pyruvatemutase, EC 5.4.99.5
   Chorismate => Prephenate  (cytosol)
   Genes: NZ_CP035385_1_3543881_3545035 or NZ_CP035385_1_3549852_3548734

6. prephenate hydro-lyase (decarboxylating; phenylpyruvate-forming), EC 4.2.1.51
   H+ + Prephenate => H2O + CO2 + Phenylpyruvate  (cytosol)
   Genes: NZ_CP035385_1_3543899_3545029

Subsystem: L-phenylalanine biosynthesis I